Paracoccus_denitrificans_strain_DSM_413_SEED_model (Riemer1818/cattlelyst_models_2021): genome-scale metabolic model of Paracoccus denitrificans
File Paracoccus_autoTemplate_completeMedia.sbml in the GitHub repository Riemer1818/cattlelyst_models_2021.

The model has 1432 reactions, 1561 metabolites and 966 genes. Metabolites by compartment: cytosol_0 1421, extracellular_0 140.
The model file names no subsystems; reactions are grouped by the subsystem or pathway that their identifiers have in BiGG, VMH, KEGG or MetaCyc, so a group may be only a fragment of its pathway.

Subsystems (reactions, genes):
- Reactions with no subsystem: 372, 330
- Transport: 81, 125
- Exchange and demand reactions: 73, 0
- Purine metabolism: 68, 59
- Pyrimidine metabolism: 49, 46
- Glycine, serine and threonine metabolism: 31, 49
- Porphyrin and chlorophyll metabolism: 31, 23
- Arginine and proline metabolism: 26, 46
- Valine, leucine and isoleucine degradation: 24, 34
- Glycolysis / Gluconeogenesis: 23, 56
- Fatty acid biosynthesis: 22, 17
- Fatty acid elongation: 19, 17
- Histidine metabolism: 19, 40
- Phenylalanine, tyrosine and tryptophan biosynthesis: 19, 23
- Lipopolysaccharide biosynthesis: 18, 10
- Cysteine and methionine metabolism: 17, 22
- Glyoxylate and dicarboxylate metabolism: 17, 37
- Alanine, aspartate and glutamate metabolism: 16, 25
- Amino sugar and nucleotide sugar metabolism: 16, 19
- Nicotinate and nicotinamide metabolism: 16, 16
- Pentose phosphate pathway: 16, 20
- Folate biosynthesis: 13, 12
- Vitamin B6 metabolism: 13, 12
- Terpenoid backbone biosynthesis: 13, 8
- Pantothenate and CoA biosynthesis: 12, 11
- Citrate cycle (TCA cycle): 11, 14
- Pentose and glucuronate interconversions: 11, 12
- Glycerophospholipid metabolism: 11, 11
- One carbon pool by folate: 11, 13
- Ubiquinone and other terpenoid-quinone biosynthesis: 11, 15
- Pyruvate metabolism: 11, 19
- Fructose and mannose metabolism: 10, 10
- Biosynthesis of unsaturated fatty acids: 10, 1
- Inositol phosphate metabolism: 10, 8
- Benzoate degradation: 9, 18
- Propanoate metabolism: 9, 16
- Riboflavin metabolism: 9, 11
- Valine, leucine and isoleucine biosynthesis: 9, 8
- Lysine biosynthesis: 9, 7
- Lysine degradation: 9, 9
- Streptomycin biosynthesis: 8, 10
- Peptidoglycan biosynthesis: 7, 6
- beta-Alanine metabolism: 7, 27
- Primary bile acid biosynthesis: 7, 9
- Starch and sucrose metabolism: 7, 5
- Fatty Acid Degradation: 7, 24
- Naphthalene degradation: 7, 6
- Glutathione metabolism: 6, 14
- Galactose metabolism: 6, 11
- Phenylalanine metabolism: 6, 14
- Thiamine metabolism: 6, 5
- Tyrosine metabolism: 6, 12
- Anthocyanin biosynthesis: 6, 1
- Tryptophan metabolism: 5, 6
- Retinol metabolism: 5, 10
- Chlorocyclohexane and chlorobenzene degradation: 4, 3
- L-idonate degradation: 4, 3
- Ascorbate and aldarate metabolism: 4, 5
- Taurine and hypotaurine metabolism: 4, 7
- Geraniol degradation: 4, 7
- Carbon fixation in photosynthetic organisms: 4, 7
- D-Glutamine and D-glutamate metabolism: 4, 3
- Isoquinoline alkaloid biosynthesis: 4, 2
- Limonene and pinene degradation: 3, 2
- Methane metabolism: 3, 5
- Selenocompound metabolism: 3, 4
- Nitrogen metabolism: 3, 4
- alpha-Linolenic acid metabolism: 3, 6
- Cyanoamino acid metabolism: 3, 4
- Flavone and flavonol biosynthesis: 3, 2
- Aminobenzoate degradation: 3, 4
- D-Alanine metabolism: 3, 4
- Butanoate metabolism: 3, 13
- Polycyclic aromatic hydrocarbon degradation: 3, 2
- Chloroalkane and chloroalkene degradation: 3, 9
- Drug metabolism - cytochrome P450: 3, 5
- Biotin metabolism: 3, 3
- Toluene degradation: 3, 8
- Synthesis and degradation of ketone bodies: 3, 6
- Glycerolipid metabolism: 3, 23
- Caprolactam degradation: 2, 2
- glycerol-3-phosphate to cytochrome bo oxidase electron transfer: 2, 1
- Fluorobenzoate degradation: 2, 1
- Phosphonate and phosphinate metabolism: 2, 3
- Carbon fixation pathways in prokaryotes: 2, 7
- catechol degradation to beta-ketoadipate: 2, 2
- Ether lipid metabolism: 2, 1
- D-Arginine and D-ornithine metabolism: 2, 2
- superpathway of chorismate metabolism: 2, 2
- adenosylcobalamin biosynthesis II (aerobic): 2, 2
- Carotenoid biosynthesis: 2, 1
- Sulfur metabolism: 2, 2
- Zeatin biosynthesis: 2, 1
- long-chain fatty acid activation: 2, 9
- Drug metabolism - other enzymes: 2, 5
- Lipid A-core biosynthesis (E. coli K-12): 2, 0
- Biosynthesis of siderophore group nonribosomal peptides: 1, 1
- superpathway of purines degradation in plants: 1, 2
- homospermidine biosynthesis: 1, 1
- (aminomethyl)phosphonate degradation: 1, 1
- Tropane, piperidine and pyridine alkaloid biosynthesis: 1, 1
- anaerobic aromatic compound degradation (Thauera aromatica): 1, 1
- pyruvate fermentation to opines: 1, 1
- Flavonoid biosynthesis: 1, 2
- L-proline biosynthesis II (from arginine): 1, 1
- Tetracycline biosynthesis: 1, 1
- Sphingolipid metabolism: 1, 1
- Monoterpenoid biosynthesis: 1, 1
- fructan biosynthesis: 1, 1
- Steroid hormone biosynthesis: 1, 1
- citrate lyase activation: 1, 1
- Clavulanic acid biosynthesis: 1, 1
- acetyl-CoA fermentation to butanoate II: 1, 2
- succinoglycan biosynthesis: 1, 2
- Indole alkaloid biosynthesis: 1, 1
- superoxide radicals degradation: 1, 1
- choline-O-sulfate degradation: 1, 1
- rubber biosynthesis: 1, 1
- sophoraflavanone G biosynthesis: 1, 1
- formaldehyde oxidation II (glutathione-dependent): 1, 1
- Steroid biosynthesis: 1, 1
- heterolactic fermentation: 1, 1
- superpathway of phospholipid biosynthesis II (plants): 1, 1
- ATP biosynthesis: 1, 7
- Isoflavonoid biosynthesis: 1, 1
- L-carnitine degradation II: 1, 1
- superpathway of methylglyoxal degradation: 1, 1
- acetoin degradation: 1, 4
- aerobic respiration I (cytochrome c): 1, 6
- C5-Branched dibasic acid metabolism: 1, 4
- Metabolism of xenobiotics by cytochrome P450: 1, 5
- Glycosphingolipid biosynthesis - ganglio series: 1, 1
- pyruvate fermentation to hexanol (engineered): 1, 1
- L-lysine biosynthesis V: 1, 1
- L-valine degradation I: 1, 1
- Sesquiterpenoid and triterpenoid biosynthesis: 1, 1
- Atrazine degradation: 1, 3
- superpathway of cytosolic glycolysis (plants), pyruvate dehydrogenase and TCA cycle: 1, 3
- Styrene degradation: 1, 2
- Polyketide sugar unit biosynthesis: 1, 2
- L-cysteine degradation III: 1, 2
- pentose phosphate pathway (oxidative branch) I: 1, 1
- superpathway of (Kdo)2-lipid A biosynthesis: 1, 0

Biomass reaction GramNegativeBiomass auto biomass: 0.427934 L-Alanine + 0.246697 L-Arginine + 0.0214095 dCTP + RNA transcription + 0.179456 L-Serine + 0.352233 L-Valine + 0.00309647 Pyridoxal phosphate + 40.1102 ATP + 0.285438 L-Lysine + 0.0761465 L-Cysteine + 0.00309647 S-Adenosyl-L-methionine + 0.0792636 L-Histidine + 0.0250106 Bactoprenyl diphosphate + 0.00309647 Ca2+ + 0.127801 L-Methionine + 0.00309647 Heme + 0.010648 Diisoheptadecanoylphosphatidylethanolamine + 0.010648 Diisoheptadecanoylphosphatidylglycerol + 0.00309647 fe3 + 0.00309647 Putrescine + 0.00309647 Spermidine + 0.00309647 NADP + 0.00309647 Mg + 0.120677 L-Tyrosine + 0.211073 L-Threonine + 0.0841036 CTP + 0.00309647 Riboflavin + 0.010648 Stearoylcardiolipin (B. subtilis) + 0.00309647 Zn2+ + 0.200831 L-Aspartate + 0.0106263 dATP + 0.00309647 Tetrahydrofolate + 0.00309647 5-Methyltetrahydrofolate + 0.0106263 TTP + 0.00309647 ACP + 0.50987 Glycine + 0.241799 L-Isoleucine + 0.00309647 Siroheme + 0.0250106 Peptidoglycan polymer (n subunits) + 0.0472019 L-Tryptophan + 0.010648 phosphatidylethanolamine dioctadecanoyl + 0.375389 L-Leucine + 0.0250106 core oligosaccharide lipid A + 0.200831 L-Asparagine + 0.00309647 2-Demethylmenaquinone 8 + 0.010648 Phosphatidylglycerol dioctadecanoyl + 0.00309647 Mn2+ + 0.010648 Dianteisoheptadecanoylphosphatidylethanolamine + 0.219088 L-Glutamine + 0.010648 Anteisoheptadecanoylcardiolipin (B. subtilis) + 0.00309647 Sulfate + 0.00309647 Ubiquinone-8 + 0.00309647 FAD + 0.00309647 K+ + DNA replication + 0.010648 Isoheptadecanoylcardiolipin (B. subtilis) + 0.00309647 CoA + 0.00309647 Cu2+ + 0.00309647 Fe2+ + 35.5403 H2O + 0.154519 L-Phenylalanine + 0.00309647 GSH + 0.0214095 dGTP + 0.00309647 Calomide + 0.135407 GTP + 0.010648 Dianteisoheptadecanoylphosphatidylglycerol + 0.0908319 UTP + 0.00309647 Menaquinone 8 + 0.00309647 10-Formyltetrahydrofolate + 0.00309647 NAD + 0.219088 L-Glutamate + 0.00309647 Cl- + Protein biosynthesis + 0.00309647 Co2+ + 0.00309647 TPP + 0.184355 L-Proline => 0.00309647 Cobinamide + 0.00309647 Dimethylbenzimidazole + 40 H+ + 0.0250106 Peptidoglycan polymer (n-1 subunits) + 0.48459 PPi + 40 ADP + 0.00309647 apo-ACP + Biomass + 39.9969 Phosphate